Reactions with no subsystem in Holzapfeliella floricola DSM 23037 = JCM 16512 (part 1 of 2)
Subsystem of Lactobacillus floricola DSM 23037 = JCM 16512 (Tjmoutinho/Lactobacillus), a genome-scale metabolic model of Holzapfeliella floricola DSM 23037 = JCM 16512. It holds 278 reactions and 154 genes.

reaction | equation | compartment | EC | gene rule | PMID
rxn10298_c: palmitoyl-lipoteichoic acid synthesis (n=24), linked, glucose substituted | 24 UDP-glucose + Palmitoyllipoteichoic acid (n=24), linked, unsubstituted <-> 24 UDP + Palmitoyllipoteichoic acid (n=24), linked, glucose substituted | cytosol | 2.4.1.52 | 1423744_._4_._peg_._130 | -
rxn05457_c: [Acyl-carrier-protein] acetyltransferase | CoA + Myristoyl-ACP <-> Myristoyl-CoA + ACP | cytosol | - | 1423744_._4_._peg_._578 | -
rxn05459_c: stearyl-ACP:[acyl-carrier-protein] transferase | CoA + H+ + Octodecanoyl-ACP <-> strcoa + ACP | cytosol | 2.3.1.3 | 1423744_._4_._peg_._578 | -
rxn05453_c: 13-methyl-tetra-decanoyl-ACP:[acyl-carrier-protein] transferase | CoA + 2 H+ + 13-methyl-tetra-decanoyl-ACP <-> fa3coa + ACP | cytosol | 2.3.1.0 | 1423744_._4_._peg_._578 | -
rxn05358_c: 2-methylbutanoyl-CoA:[acyl-carrier-protein] transferase | 2-Methylbutyryl-CoA + ACP <-> CoA + H+ + 2-methylbutyryl-ACP | cytosol | 2.3.1.0 | 1423744_._4_._peg_._578 | -
rxn05359_c: 4-methyl-3-oxo-hexanoyl-ACP:malonyl-[acyl-carrier-protein] C-acyltransferase (decarboxylating) | Malonyl-acyl-carrierprotein- + 2-methylbutyryl-ACP -> CO2 + ACP + 4-methyl-3-oxo-hexanoyl-ACP | cytosol | 2.3.1.0 | (1423744_._4_._peg_._576 or 1423744_._4_._peg_._72) and 1423744_._4_._peg_._580 | -
rxn05408_c: 2-methylpropionyl-CoA:[acyl-carrier-protein] transferase | Isobutyryl-CoA + ACP <-> CoA + H+ + isobutyryl-ACP | cytosol | 2.3.1.0 | 1423744_._4_._peg_._578 | -
rxn05409_c: 2-methylpropionyl-ACP:malonyl-[acyl-carrier-protein] C-acyltransferase (decarboxylating) | Malonyl-acyl-carrierprotein- + isobutyryl-ACP -> CO2 + ACP + 4-methyl-3-oxo-pentanoyl-ACP | cytosol | 2.3.1.0 | (1423744_._4_._peg_._576 or 1423744_._4_._peg_._72) and 1423744_._4_._peg_._580 | -
rxn05452_c: 14-methyl-hexa-decanoyl-ACP:[acyl-carrier-protein] transferase | CoA + 2 H+ + 14-methyl-hexa-decanoyl-ACP <-> fa12coa + ACP | cytosol | 2.3.1.0 | 1423744_._4_._peg_._578 | -
rxn10206_c: anteisoheptadecanoyl-glycerol-3-phosphate O-acyltransferase | Glycerol-3-phosphate + fa12coa -> CoA + 1-anteisoheptadecanoyl-sn-glycerol 3-phosphate | cytosol | 2.3.1.15 | - | -
rxn10215_c: anteisoheptadecanoyl-1-acylglycerol-3-phosphate O-acyltransferase | fa12coa + 1-anteisoheptadecanoyl-sn-glycerol 3-phosphate -> CoA + H+ + 1,2-dianteisoheptadecanoyl-sn-glycerol 3-phosphate | cytosol | 2.3.1.51 | - | -
rxn10221_c: anteisoheptadecanoyl-phosphatidate cytidylyltransferase | CTP + 1,2-dianteisoheptadecanoyl-sn-glycerol 3-phosphate <-> PPi + H+ + CDP-1,2-dianteisoheptadecanoylglycerol | cytosol | 2.7.7.41 | 1423744_._4_._peg_._938 | -
rxn10260_c: anteisoheptadecanoyl-CDPdiacylglycerol:sn-glycerol-3-phosphate 3-phosphatidyltransferase | Glycerol-3-phosphate + CDP-1,2-dianteisoheptadecanoylglycerol <-> CMP + Dianteisoheptadecanoylphosphatidylglycerophosphate | cytosol | 2.7.8.5 | 1423744_._4_._peg_._287 | -
rxn10266_c: anteisoheptadecanoyl-Phosphatidylglycerophosphate phosphohydrolase | H2O + Dianteisoheptadecanoylphosphatidylglycerophosphate -> Phosphate + H+ + Dianteisoheptadecanoylphosphatidylglycerol | cytosol | 3.1.3.27 | - | -
rxn10338_c: anteisoheptadecanoyl-cardiolipin synthase | 2 Dianteisoheptadecanoylphosphatidylglycerol -> Glycerol + Anteisoheptadecanoylcardiolipin (B. subtilis) | cytosol | - | - | -
rxn08669_c: Glycerophosphodiester phosphodiesterase (Glycerophosphoglycerol) | H+ + Glycerol-3-phosphate + Glycerol -> H2O + Glycerophosphoglycerol | cytosol | 3.1.4.46 | - | -
rxn08814_c: Lysophospholipase L1 (2-acylglycerophosphoglycerol, n-C16:1) (periplasm) | H2O + 1-Acyl-sn-glycero-3-phosphoglycerol hexadec-9-enoyl <-> H+ + Glycerophosphoglycerol + hexadecenoate | cytosol | 3.1.1.5 | 1423744_._4_._peg_._206 | -
rxn08845_c: Lysophospholipase L2 (2-acylglycerophosphoglycerol, n-C12:0) | H2O + 2-Acyl-sn-glycero-3-phosphoglycerol dodecanoyl <-> H+ + ddca + Glycerophosphoglycerol | cytosol | 3.1.1.5 | 1423744_._4_._peg_._206 | -
rxn08817_c: Lysophospholipase L2 (2-acylglycerophosphotidate, n-C12:0) | H2O + 2-dodecanoyl-sn-glycerol 3-phosphate <-> 2 H+ + Glycerol-3-phosphate + ddca | cytosol | 3.1.1.5 | 1423744_._4_._peg_._206 | -
rxn10262_c: isopentadecanoyl-CDPdiacylglycerol:sn-glycerol-3-phosphate 3-phosphatidyltransferase | Glycerol-3-phosphate + CDP-1,2-diisopentadecanoylglycerol <-> CMP + Diisopentadecanoylphosphatidylglycerophosphate | cytosol | 2.7.8.5 | 1423744_._4_._peg_._287 | -
rxn08796_c: Lysophospholipase L1 (2-acylglycerophosphotidate, n-C12:0) (periplasm) | H2O + 1-dodecanoyl-sn-glycerol 3-phosphate <-> H+ + Glycerol-3-phosphate + ddca | cytosol | 3.1.1.5 | 1423744_._4_._peg_._206 | -
rxn08823_c: Lysophospholipase L2 (2-acylglycerophosphotidate, n-C18:1) | H2O + 2-octadec-11-enoyl-sn-glycerol 3-phosphate <-> 2 H+ + Glycerol-3-phosphate + octadecenoate | cytosol | 3.1.1.5 | 1423744_._4_._peg_._206 | -
rxn08802_c: Lysophospholipase L1 (2-acylglycerophosphotidate, n-C18:1) (periplasm) | H2O + 1-octadec-11-enoyl-sn-glycerol 3-phosphate <-> 2 H+ + Glycerol-3-phosphate + octadecenoate | cytosol | 3.1.1.5 | 1423744_._4_._peg_._206 | -
rxn10263_c: anteisopentadecanoyl-CDPdiacylglycerol:sn-glycerol-3-phosphate 3-phosphatidyltransferase | Glycerol-3-phosphate + CDP-1,2-dianteisopentadecanoylglycerol <-> CMP + Dianteisopentadecanoylphosphatidylglycerophosphate | cytosol | 2.7.8.5 | 1423744_._4_._peg_._287 | -
rxn08799_c: Lysophospholipase L1 (2-acylglycerophosphotidate, n-C16:0) (periplasm) | H2O + 1-hexadecanoyl-sn-glycerol 3-phosphate <-> 2 H+ + Glycerol-3-phosphate + Palmitate | cytosol | 3.1.1.5 | 1423744_._4_._peg_._206 | -
rxn09111_c: Phosphatidylglycerol synthase (n-C16:0) | Glycerol-3-phosphate + CDP-1,2-dihexadecanoylglycerol <-> CMP + Phosphatidylglycerophosphate dihexadecanoyl | cytosol | 2.7.8.5 | 1423744_._4_._peg_._287 | -
rxn09114_c: Phosphatidylglycerol synthase (n-C18:1) | Glycerol-3-phosphate + CDP-1,2-dioctadec-11-enoylglycerol <-> CMP + Phosphatidylglycerophosphate dioctadec-11-enoyl | cytosol | 2.7.8.5 | 1423744_._4_._peg_._287 | -
rxn08822_c: Lysophospholipase L2 (2-acylglycerophosphotidate, n-C18:0) | H2O + 2-octadecanoyl-sn-glycerol 3-phosphate <-> 2 H+ + Glycerol-3-phosphate + ocdca | cytosol | 3.1.1.5 | 1423744_._4_._peg_._206 | -
rxn08801_c: Lysophospholipase L1 (2-acylglycerophosphotidate, n-C18:0) (periplasm) | H2O + 1-octadecanoyl-sn-glycerol 3-phosphate <-> H+ + Glycerol-3-phosphate + ocdca | cytosol | 3.1.1.5 | 1423744_._4_._peg_._206 | -
rxn10264_c: isohexadecanoyl-CDPdiacylglycerol:sn-glycerol-3-phosphate 3-phosphatidyltransferase | Glycerol-3-phosphate + CDP-1,2-diisohexadecanoylglycerol <-> CMP + Diisohexadecanoylphosphatidylglycerophosphate | cytosol | 2.7.8.5 | 1423744_._4_._peg_._287 | -
rxn08821_c: Lysophospholipase L2 (2-acylglycerophosphotidate, n-C16:1) | H2O + 2-hexadec-9-enoyl-sn-glycerol 3-phosphate <-> 2 H+ + Glycerol-3-phosphate + hexadecenoate | cytosol | 3.1.1.5 | 1423744_._4_._peg_._206 | -
rxn09113_c: Phosphatidylglycerol synthase (n-C18:0) | Glycerol-3-phosphate + CDP-1,2-dioctadecanoylglycerol <-> CMP + Phosphatidylglycerophosphate dioctadecanoyl | cytosol | 2.7.8.5 | 1423744_._4_._peg_._287 | -
rxn08820_c: Lysophospholipase L2 (2-acylglycerophosphotidate, n-C16:0) | H2O + 2-hexadecanoyl-sn-glycerol 3-phosphate <-> 2 H+ + Glycerol-3-phosphate + Palmitate | cytosol | 3.1.1.5 | 1423744_._4_._peg_._206 | -
rxn09110_c: Phosphatidylglycerol synthase (n-C14:1) | Glycerol-3-phosphate + CDP-1,2-ditetradec-7-enoylglycerol <-> CMP + Phosphatidylglycerophosphate ditetradec-7-enoyl | cytosol | 2.7.8.5 | 1423744_._4_._peg_._287 | -
rxn08818_c: Lysophospholipase L2 (2-acylglycerophosphotidate, n-C14:0) | H2O + 2-tetradecanoyl-sn-glycerol 3-phosphate <-> 2 H+ + Glycerol-3-phosphate + Myristic acid | cytosol | 3.1.1.5 | 1423744_._4_._peg_._206 | -
rxn09109_c: Phosphatidylglycerol synthase (n-C14:0) | Glycerol-3-phosphate + CDP-1,2-ditetradecanoylglycerol <-> CMP + Phosphatidylglycerophosphate ditetradecanoyl | cytosol | 2.7.8.5 | 1423744_._4_._peg_._287 | -
rxn10259_c: isoheptadecanoyl-CDPdiacylglycerol:sn-glycerol-3-phosphate 3-phosphatidyltransferase | Glycerol-3-phosphate + CDP-1,2-diisoheptadecanoylglycerol <-> CMP + Diisoheptadecanoylphosphatidylglycerophosphate | cytosol | 2.7.8.5 | 1423744_._4_._peg_._287 | -
rxn10265_c: isoheptadecanoyl-Phosphatidylglycerophosphate phosphohydrolase | H2O + Diisoheptadecanoylphosphatidylglycerophosphate -> Phosphate + H+ + Diisoheptadecanoylphosphatidylglycerol | cytosol | 3.1.3.27 | - | -
rxn10337_c: isoheptadecanoyl-cardiolipin synthase | 2 Diisoheptadecanoylphosphatidylglycerol -> Glycerol + Isoheptadecanoylcardiolipin (B. subtilis) | cytosol | - | - | -
bio1: GramPositiveBiomass auto biomass | 41.2914 ATP + 0.00793966 NAD + 0.00793966 NADP + 0.00793966 CoA + 0.00793966 FAD + 0.00793966 Pyridoxal phosphate + 0.00793966 S-Adenosyl-L-methionine + 0.261005 L-Glutamate + 0.00793966 Heme + 0.00793966 Mn2+ + 0.409331 Glycine + 0.00793966 Zn2+ + 0.267561 L-Alanine + 0.0424026 GTP + 0.323695 L-Lysine + 0.148326 L-Aspartate + 0.00793966 GSH + 0.00793966 Sulfate + 0.193398 L-Arginine + 0.0261242 CTP + 0.261005 L-Glutamine + 0.216753 L-Serine + 0.00793966 TPP + 0.00793966 Cu2+ + 0.113498 L-Methionine + 0.0282247 UTP + 0.00793966 Ca2+ + 0.0544956 L-Tryptophan + 0.176189 L-Phenylalanine + 41.257 H+ + 0.11104 L-Tyrosine + 0.056954 L-Cysteine + 0.00793966 Tetrahydrofolate + 0.00793966 Cl- + 0.34746 L-Leucine + 0.0175995 dATP + 0.00793966 Putrescine + 0.0819482 L-Histidine + 0.161028 L-Proline + 0.148326 L-Asparagine + 0.00793966 Co2+ + 0.307716 L-Valine + 0.186842 L-Threonine + 0.00793966 Calomide + 0.00793966 10-Formyltetrahydrofolate + 0.00793966 K+ + 0.00793966 Riboflavin + 0.00927818 dGTP + 0.00793966 Mg + 0.00793966 Spermidine + 0.270429 L-Isoleucine + 0.00793966 5-Methyltetrahydrofolate + 0.00927818 dCTP + 0.0175995 TTP + 0.00793966 Siroheme + 0.00180606 Bactoprenyl diphosphate + 0.00793966 Fe2+ + 0.00793966 fe3 + 0.00180606 tcam + 0.00793966 ACP + 0.00793966 2-Demethylmenaquinone 8 + 0.00793966 Menaquinone 8 + 0.00858713 phosphatidylethanolamine dioctadecanoyl + 0.00858713 Phosphatidylglycerol dioctadecanoyl + 0.00793966 Ubiquinone-8 + 0.00180606 Peptidoglycan polymer (n subunits) + 0.00180606 glycerol teichoic acid (n=45), linked, unsubstituted + 0.00180606 glycerol teichoic acid (n=45), linked, D-ala substituted + 0.00180606 glycerol teichoic acid (n=45), linked, glucose substituted + 0.00858713 Diisoheptadecanoylphosphatidylethanolamine + 0.00858713 Dianteisoheptadecanoylphosphatidylethanolamine + 0.00858713 Diisoheptadecanoylphosphatidylglycerol + 0.00858713 Dianteisoheptadecanoylphosphatidylglycerol + 0.00180606 Stearoyllipoteichoic acid (n=24), linked, unsubstituted + 0.00180606 Isoheptadecanoyllipoteichoic acid (n=24), linked, unsubstituted + 0.00180606 Anteisoheptadecanoyllipoteichoic acid (n=24), linked, unsubstituted + 0.00180606 Stearoyllipoteichoic acid (n=24), linked, glucose substituted + 0.00180606 Isoheptadecanoyllipoteichoic acid (n=24), linked, glucose substituted + 0.00180606 Anteisoheptadecanoyllipoteichoic acid (n=24), linked, glucose substituted + 0.00180606 Stearoyllipoteichoic acid (n=24), linked, N-acetyl-D-glucosamine + 0.00180606 Isoheptadecanoyllipoteichoic acid (n=24), linked, N-acetyl-D-glucosamine + 0.00180606 Anteisoheptadecanoyllipoteichoic acid (n=24), linked, N-acetyl-D-glucosamine + 0.00180606 Stearoyllipoteichoic acid (n=24), linked, D-alanine substituted + 0.00180606 Isoheptadecanoyllipoteichoic acid (n=24), linked, D-alanine substituted + 0.00180606 Anteisoheptadecanoyllipoteichoic acid (n=24), linked, D-alanine substituted + 0.00858713 Stearoylcardiolipin (B. subtilis) + 0.00858713 Isoheptadecanoylcardiolipin (B. subtilis) + 0.00858713 Anteisoheptadecanoylcardiolipin (B. subtilis) + Protein biosynthesis + DNA replication + RNA transcription -> 45.354 H2O + 41.257 ADP + 41.2491 Phosphate + 0.184902 PPi + 0.00793966 Dimethylbenzimidazole + 0.00793966 Cobinamide + Biomass + 0.00793966 apo-ACP + 0.00722423 Peptidoglycan polymer (n-1 subunits) | cytosol | - | - | -
rxn10199_c: Peptidoglycan subunit synthesis | Undecaprenyl-diphospho-N-acetylmuramoyl--N-acetylglucosamine-L-ala-D-glu-meso-2-6-diaminopimeloyl-D-ala-D-ala + Peptidoglycan polymer (n-1 subunits) <-> Bactoprenyl diphosphate + Peptidoglycan polymer (n subunits) | cytosol | - | 1423744_._4_._peg_._1059 or 1423744_._4_._peg_._870 | -
rxn10195_c: Teichoic acid (glucose substituted) export | Prenol-45n teichoic acid-glucose substituted + Peptidoglycan polymer (n-1 subunits) -> H+ + Undecaprenylphosphate + glycerol teichoic acid (n=45), linked, glucose substituted | cytosol | 3.6.3.40 | - | -
rxn10194_c: Teichoic acid (unsubstituted) export | Prenol-45n teichoic acid + Peptidoglycan polymer (n-1 subunits) -> H+ + Undecaprenylphosphate + glycerol teichoic acid (n=45), linked, unsubstituted | cytosol | 3.6.3.40 | - | -
rxn10196_c: Teichoic acid (D-alanine substituted) export | Prenol-45n teichoic acid-alanine substituted + Peptidoglycan polymer (n-1 subunits) -> H+ + Undecaprenylphosphate + glycerol teichoic acid (n=45), linked, D-ala substituted | cytosol | 3.6.3.40 | - | -
rxn08800_c: Lysophospholipase L1 (2-acylglycerophosphotidate, n-C16:1) (periplasm) | H2O + 1-hexadec-9-enoyl-sn-glycerol 3-phosphate <-> 2 H+ + Glycerol-3-phosphate + hexadecenoate | cytosol | 3.1.1.5 | 1423744_._4_._peg_._206 | -
rxn10261_c: isotetradecanoyl-CDPdiacylglycerol:sn-glycerol-3-phosphate 3-phosphatidyltransferase | Glycerol-3-phosphate + CDP-1,2-diisotetradecanoylglycerol <-> CMP + Diisotetradecanoylphosphatidylglycerophosphate | cytosol | 2.7.8.5 | 1423744_._4_._peg_._287 | -
rxn08797_c: Lysophospholipase L1 (2-acylglycerophosphotidate, n-C14:0) (periplasm) | H2O + 1-tetradecanoyl-sn-glycerol 3-phosphate <-> H+ + Glycerol-3-phosphate + Myristic acid | cytosol | 3.1.1.5 | 1423744_._4_._peg_._206 | -
rxn09108_c: Phosphatidylglycerol synthase (n-C12:0) | Glycerol-3-phosphate + CDP-1,2-didodecanoylglycerol <-> CMP + Phosphatidylglycerophosphate didodecanoyl | cytosol | 2.7.8.5 | 1423744_._4_._peg_._287 | -
rxn09112_c: Phosphatidylglycerol synthase (n-C16:1) | Glycerol-3-phosphate + CDP-1,2-dihexadec-9-enoylglycerol <-> CMP + Phosphatidylglycerophosphate dihexadec-9-enoyl | cytosol | 2.7.8.5 | 1423744_._4_._peg_._287 | -
rxn10205_c: isoheptadecanoyl-glycerol-3-phosphate O-acyltransferase | Glycerol-3-phosphate + fa11coa -> CoA + 1-isoheptadecanoyl-sn-glycerol 3-phosphate | cytosol | 2.3.1.15 | - | -
rxn10214_c: isoheptadecanoyl-1-acylglycerol-3-phosphate O-acyltransferase | fa11coa + 1-isoheptadecanoyl-sn-glycerol 3-phosphate -> CoA + H+ + 1,2-diisoheptadecanoyl-sn-glycerol 3-phosphate | cytosol | 2.3.1.51 | - | -
rxn10220_c: isoheptadecanoyl-phosphatidate cytidylyltransferase | CTP + 1,2-diisoheptadecanoyl-sn-glycerol 3-phosphate <-> PPi + H+ + CDP-1,2-diisoheptadecanoylglycerol | cytosol | 2.7.7.41 | 1423744_._4_._peg_._938 | -
rxn10226_c: isoheptadecanoyl-CDPdiacylglycerol-serine O-phosphatidyltransferase | L-Serine + CDP-1,2-diisoheptadecanoylglycerol -> CMP + 2 H+ + Diisoheptadecanoylphosphatidylserine | cytosol | 2.7.8.8 | - | -
rxn10232_c: isoheptadecanoyl-phosphatidylserine decarboxylase | 2 H+ + Diisoheptadecanoylphosphatidylserine -> CO2 + Diisoheptadecanoylphosphatidylethanolamine | cytosol | 4.1.1.65 | - | -
rxn10253_c: isoheptadecanoyl-Diacylglycerol kinase | ADP + 1,2-diisoheptadecanoyl-sn-glycerol 3-phosphate -> ATP + 1,2-Diisoheptadecanoyl-sn-glycerol | cytosol | 2.7.1.107 | - | -
rxn10283_c: isoheptadecanoyl-UDP-glucosyltransferase (monoglucosyl) | UDP-glucose + 1,2-Diisoheptadecanoyl-sn-glycerol -> UDP + Monoglucosyl-1,2 diisoheptadecanoylglycerol | cytosol | - | - | -
rxn10274_c: isoheptadecanoyl-UDP-glucosyltransferase (diglucosyl) | UDP-glucose + Monoglucosyl-1,2 diisoheptadecanoylglycerol -> UDP + Diglucosyl-1,2 diisoheptadecanoylglycerol | cytosol | - | - | -
rxn10292_c: isoheptadecanoyl-lipoteichoic acid synthesis (n=24), linked, unsubstituted | 24 CDPglycerol + Diglucosyl-1,2 diisoheptadecanoylglycerol -> 24 CMP + 24 H+ + Isoheptadecanoyllipoteichoic acid (n=24), linked, unsubstituted | cytosol | 2.7.8.12 | - | -
rxn10301_c: isoheptadecanoyl-lipoteichoic acid synthesis (n=24), linked, glucose substituted | 24 UDP-glucose + Isoheptadecanoyllipoteichoic acid (n=24), linked, unsubstituted <-> 24 UDP + Isoheptadecanoyllipoteichoic acid (n=24), linked, glucose substituted | cytosol | 2.4.1.52 | 1423744_._4_._peg_._130 | -
rxn10310_c: isoheptadecanoyl-lipoteichoic acid synthesis (n=24), linked, N-acetylglucosamine substituted | 24 UDP-N-acetylglucosamine + Isoheptadecanoyllipoteichoic acid (n=24), linked, unsubstituted -> 24 UDP + Isoheptadecanoyllipoteichoic acid (n=24), linked, N-acetyl-D-glucosamine | cytosol | 2.7.8.- | - | -
rxn10319_c: isoheptadecanoyl-lipoteichoic acid synthesis (n=24), unlinked, D-alanine substituted | 24 ATP + 24 D-Alanine + Isoheptadecanoyllipoteichoic acid (n=24), linked, unsubstituted -> 24 PPi + 24 AMP + 48 H+ + Isoheptadecanoyllipoteichoic acid (n=24), linked, D-alanine substituted | cytosol | - | - | -
rxn08839_c: Lysophospholipase L2 (2-acylglycerophosphoethanolamine, n-C14:0) | H2O + 2-Acyl-sn-glycero-3-phosphoethanolamine tetradecanoyl <-> H+ + Glycerophosphoethanolamine + Myristic acid | cytosol | 3.1.1.5 | 1423744_._4_._peg_._206 | -
rxn08807_c: Lysophospholipase L1 (2-acylglycerophosphoethanolamine, n-C16:1) (periplasm) | H2O + 1-Acyl-sn-glycero-3-phosphoethanolamine hexadec-9-enoyl <-> H+ + Glycerophosphoethanolamine + hexadecenoate | cytosol | 3.1.1.5 | 1423744_._4_._peg_._206 | -
rxn08838_c: Lysophospholipase L2 (2-acylglycerophosphoethanolamine, n-C12:0) | H2O + 2-Acyl-sn-glycero-3-phosphoethanolamine dodecanoyl <-> H+ + Glycerophosphoethanolamine + ddca | cytosol | 3.1.1.5 | 1423744_._4_._peg_._206 | -
rxn08809_c: Lysophospholipase L1 (2-acylglycerophosphoethanolamine, n-C18:1) (periplasm) | H2O + L-2-Lysophosphatidylethanolamine <-> H+ + Glycerophosphoethanolamine + octadecenoate | cytosol | 3.1.1.5 | 1423744_._4_._peg_._206 | -
rxn08841_c: Lysophospholipase L2 (2-acylglycerophosphoethanolamine, n-C16:0) | H2O + 2-Acyl-sn-glycero-3-phosphoethanolamine (n-C16:0) <-> H+ + Palmitate + Glycerophosphoethanolamine | cytosol | 3.1.1.5 | 1423744_._4_._peg_._206 | -
rxn08813_c: Lysophospholipase L1 (2-acylglycerophosphoglycerol, n-C16:0) (periplasm) | H2O + 1-Acyl-sn-glycero-3-phosphoglycerol hexadecanoyl <-> H+ + Palmitate + Glycerophosphoglycerol | cytosol | 3.1.1.5 | 1423744_._4_._peg_._206 | -
rxn08848_c: Lysophospholipase L2 (2-acylglycerophosphoglycerol, n-C16:0) | H2O + 2-Acyl-sn-glycero-3-phosphoglycerol hexadecanoyl <-> H+ + Palmitate + Glycerophosphoglycerol | cytosol | 3.1.1.5 | 1423744_._4_._peg_._206 | -
rxn08806_c: Lysophospholipase L1 (2-acylglycerophosphoethanolamine, n-C16:0) (periplasm) | H2O + 1-Acyl-sn-glycero-3-phosphoethanolamine hexadecanoyl <-> H+ + Palmitate + Glycerophosphoethanolamine | cytosol | 3.1.1.5 | 1423744_._4_._peg_._206 | -
rxn08844_c: Lysophospholipase L2 (2-acylglycerophosphoethanolamine, n-C18:1) | H2O + 2-Acyl-sn-glycero-3-phosphoethanolamine octadec-11-enoyl <-> H+ + Glycerophosphoethanolamine + octadecenoate | cytosol | 3.1.1.5 | 1423744_._4_._peg_._206 | -
rxn08843_c: Lysophospholipase L2 (2-acylglycerophosphoethanolamine, n-C18:0) | H2O + 2-Acyl-sn-glycero-3-phosphoethanolamine (n-C18:0) <-> H+ + Glycerophosphoethanolamine + ocdca | cytosol | 3.1.1.5 | 1423744_._4_._peg_._206 | -
rxn08804_c: Lysophospholipase L1 (2-acylglycerophosphoethanolamine, n-C14:0) (periplasm) | H2O + 1-Acyl-sn-glycero-3-phosphoethanolamine tetradecanoyl <-> H+ + Glycerophosphoethanolamine + Myristic acid | cytosol | 3.1.1.5 | 1423744_._4_._peg_._206 | -
rxn08803_c: Lysophospholipase L1 (2-acylglycerophosphoethanolamine, n-C12:0) (periplasm) | H2O + 1-Acyl-sn-glycero-3-phosphoethanolamine dodecanoyl <-> H+ + Glycerophosphoethanolamine + ddca | cytosol | 3.1.1.5 | 1423744_._4_._peg_._206 | -
rxn08805_c: Lysophospholipase L1 (2-acylglycerophosphoethanolamine, n-C14:1) (periplasm) | H2O + 1-Acyl-sn-glycero-3-phosphoethanolamine tetradec-7-enoyl <-> H+ + Glycerophosphoethanolamine + tetradecenoate | cytosol | 3.1.1.5 | 1423744_._4_._peg_._206 | -
rxn08842_c: Lysophospholipase L2 (2-acylglycerophosphoethanolamine, n-C16:1) | H2O + 2-Acyl-sn-glycero-3-phosphoethanolamine hexadec-9-enoyl <-> H+ + Glycerophosphoethanolamine + hexadecenoate | cytosol | 3.1.1.5 | 1423744_._4_._peg_._206 | -
rxn08849_c: Lysophospholipase L2 (2-acylglycerophosphoglycerol, n-C16:1) | H2O + 2-Acyl-sn-glycero-3-phosphoglycerol hexadec-9-enoyl <-> H+ + Glycerophosphoglycerol + hexadecenoate | cytosol | 3.1.1.5 | 1423744_._4_._peg_._206 | -
rxn08815_c: Lysophospholipase L1 (2-acylglycerophosphoglycerol, n-C18:0) (periplasm) | H2O + 1-Acyl-sn-glycero-3-phosphoglycerol octadecanoyl <-> H+ + ocdca + Glycerophosphoglycerol | cytosol | 3.1.1.5 | 1423744_._4_._peg_._206 | -
rxn08850_c: Lysophospholipase L2 (2-acylglycerophosphoglycerol, n-C18:0) | H2O + 2-Acyl-sn-glycero-3-phosphoglycerol octadecanoyl <-> H+ + ocdca + Glycerophosphoglycerol | cytosol | 3.1.1.5 | 1423744_._4_._peg_._206 | -
rxn09128_c: Phospholipase A1 (phosphatidate, n-C18:0) (periplasm) | H+ + ocdca + 2-octadecanoyl-sn-glycerol 3-phosphate -> H2O + 1,2-dioctadecanoyl-sn-glycerol 3-phosphate | cytosol | 3.1.1.32 | - | -
rxn08311_c: CDP-diacylglycerol synthetase (n-C18:0) | CTP + 1,2-dioctadecanoyl-sn-glycerol 3-phosphate <-> PPi + H+ + CDP-1,2-dioctadecanoylglycerol | cytosol | 2.7.7.41 | 1423744_._4_._peg_._938 | -
rxn08299_c: diacylglycerol kinase (n-C18:0) | ADP + 1,2-dioctadecanoyl-sn-glycerol 3-phosphate -> ATP + 1,2-Diacyl-sn-glycerol dioctadecanoyl | cytosol | 2.7.1.107 | - | -
rxn10282_c: stearoyl-UDP-glucosyltransferase (monoglucosyl) | UDP-glucose + 1,2-Diacyl-sn-glycerol dioctadecanoyl -> UDP + Monoglucosyl-1,2 distearoylglycerol | cytosol | - | - | -
rxn10273_c: stearoyl-UDP-glucosyltransferase (diglucosyl) | UDP-glucose + Monoglucosyl-1,2 distearoylglycerol -> UDP + Diglucosyl-1,2 distearoylglycerol | cytosol | - | - | -
rxn10291_c: stearoyl-lipoteichoic acid synthesis (n=24), linked, unsubstituted | 24 CDPglycerol + Diglucosyl-1,2 distearoylglycerol -> 24 CMP + 24 H+ + Stearoyllipoteichoic acid (n=24), linked, unsubstituted | cytosol | 2.7.8.12 | - | -
rxn10300_c: stearoyl-lipoteichoic acid synthesis (n=24), linked, glucose substituted | 24 UDP-glucose + Stearoyllipoteichoic acid (n=24), linked, unsubstituted <-> 24 UDP + Stearoyllipoteichoic acid (n=24), linked, glucose substituted | cytosol | 2.4.1.52 | 1423744_._4_._peg_._130 | -
rxn10318_c: stearoyl-lipoteichoic acid synthesis (n=24), unlinked, D-alanine substituted | 24 ATP + 24 D-Alanine + Stearoyllipoteichoic acid (n=24), linked, unsubstituted -> 24 PPi + 24 AMP + 48 H+ + Stearoyllipoteichoic acid (n=24), linked, D-alanine substituted | cytosol | - | - | -
rxn10309_c: stearoyl-lipoteichoic acid synthesis (n=24), linked, N-acetylglucosamine substituted | 24 UDP-N-acetylglucosamine + Stearoyllipoteichoic acid (n=24), linked, unsubstituted -> 24 UDP + Stearoyllipoteichoic acid (n=24), linked, N-acetyl-D-glucosamine | cytosol | 2.7.8.- | - | -
rxn09142_c: Phospholipase A1 (phosphatidylglycerol, n-C18:0) (periplasm) | H+ + ocdca + 2-Acyl-sn-glycero-3-phosphoglycerol octadecanoyl -> H2O + Phosphatidylglycerol dioctadecanoyl | cytosol | 3.1.1.32 | - | -
rxn10336_c: stearoyl-cardiolipin synthase | 2 Phosphatidylglycerol dioctadecanoyl -> Glycerol + Stearoylcardiolipin (B. subtilis) | cytosol | - | - | -
rxn09135_c: Phospholipase A1 (phosphatidylethanolamine, n-C18:0) (periplasm) | H+ + ocdca + 2-Acyl-sn-glycero-3-phosphoethanolamine (n-C18:0) -> H2O + phosphatidylethanolamine dioctadecanoyl | cytosol | 3.1.1.32 | - | -
rxn08812_c: Lysophospholipase L1 (2-acylglycerophosphoglycerol, n-C14:1) (periplasm) | H2O + 1-Acyl-sn-glycero-3-phosphoglycerol tetradec-7-enoyl <-> H+ + Glycerophosphoglycerol + tetradecenoate | cytosol | 3.1.1.5 | 1423744_._4_._peg_._206 | -
rxn08846_c: Lysophospholipase L2 (2-acylglycerophosphoglycerol, n-C14:0) | H2O + 2-Acyl-sn-glycero-3-phosphoglycerol tetradecanoyl <-> H+ + Glycerophosphoglycerol + Myristic acid | cytosol | 3.1.1.5 | 1423744_._4_._peg_._206 | -
rxn08851_c: Lysophospholipase L2 (2-acylglycerophosphoglycerol, n-C18:1) | H2O + 2-Acyl-sn-glycero-3-phosphoglycerol octadec-11-enoyl <-> H+ + Glycerophosphoglycerol + octadecenoate | cytosol | 3.1.1.5 | 1423744_._4_._peg_._206 | -
rxn08810_c: Lysophospholipase L1 (2-acylglycerophosphoglycerol, n-C12:0) (periplasm) | H2O + 1-Acyl-sn-glycero-3-phosphoglycerol dodecanoyl <-> H+ + ddca + Glycerophosphoglycerol | cytosol | 3.1.1.5 | 1423744_._4_._peg_._206 | -
rxn08811_c: Lysophospholipase L1 (2-acylglycerophosphoglycerol, n-C14:0) (periplasm) | H2O + 1-Acyl-sn-glycero-3-phosphoglycerol tetradecanoyl <-> H+ + Glycerophosphoglycerol + Myristic acid | cytosol | 3.1.1.5 | 1423744_._4_._peg_._206 | -
rxn08816_c: Lysophospholipase L1 (2-acylglycerophosphoglycerol, n-C18:1) (periplasm) | H2O + 1-Acyl-sn-glycero-3-phosphoglycerol octadec-11-enoyl <-> H+ + Glycerophosphoglycerol + octadecenoate | cytosol | 3.1.1.5 | 1423744_._4_._peg_._206 | -
rxn10030_c: b-ketoacyl synthetase (n-C18:1) | 7 H2O + 15 NADP + 9 CoA + 8 CO2 + octadecenoate -> 15 NADPH + Acetyl-CoA + 22 H+ + 8 Malonyl-CoA | cytosol | - | - | -
rxn06673_c: Acetyl-CoA:carbon-dioxide ligase (ADP-forming) | Acetyl-CoA + Carboxybiotin-carboxyl-carrier protein -> Malonyl-CoA + Holo-[carboxylase] | cytosol | 6.4.1.2 | 1423744_._4_._peg_._585 and 1423744_._4_._peg_._586 | -
rxn06672_c: biotin-carboxyl-carrier-protein:carbon-dioxide ligase (ADP-forming) | ATP + H2CO3 + Holo-[carboxylase] <-> ADP + Phosphate + H+ + Carboxybiotin-carboxyl-carrier protein | cytosol | 6.3.4.14 | (1423744_._4_._peg_._583 or 1423744_._4_._peg_._584) and 1423744_._4_._peg_._581 | -
rxn10227_c: anteisoheptadecanoyl-CDPdiacylglycerol-serine O-phosphatidyltransferase | L-Serine + CDP-1,2-dianteisoheptadecanoylglycerol -> CMP + 2 H+ + Dianteisoheptadecanoylphosphatidylserine | cytosol | 2.7.8.8 | - | -
rxn10233_c: anteisoheptadecanoyl-phosphatidylserine decarboxylase | 2 H+ + Dianteisoheptadecanoylphosphatidylserine -> CO2 + Dianteisoheptadecanoylphosphatidylethanolamine | cytosol | 4.1.1.65 | - | -
rxn10254_c: anteisoheptadecanoyl-Diacylglycerol kinase | ADP + 1,2-dianteisoheptadecanoyl-sn-glycerol 3-phosphate -> ATP + 1,2-Dianteisoheptadecanoyl-sn-glycerol | cytosol | 2.7.1.107 | - | -
rxn10284_c: anteisoheptadecanoyl-UDP-glucosyltransferase (monoglucosyl) | UDP-glucose + 1,2-Dianteisoheptadecanoyl-sn-glycerol -> UDP + Monoglucosyl-1,2 dianteisoheptadecanoylglycerol | cytosol | - | - | -
rxn10275_c: anteisoheptadecanoyl-UDP-glucosyltransferase (diglucosyl) | UDP-glucose + Monoglucosyl-1,2 dianteisoheptadecanoylglycerol -> UDP + Diglucosyl-1,2 dianteisoheptadecanoylglycerol | cytosol | - | - | -
rxn10293_c: anteisoheptadecanoyl-lipoteichoic acid synthesis (n=24), linked, unsubstituted | 24 CDPglycerol + Diglucosyl-1,2 dianteisoheptadecanoylglycerol -> 24 CMP + 24 H+ + Anteisoheptadecanoyllipoteichoic acid (n=24), linked, unsubstituted | cytosol | 2.7.8.12 | - | -
rxn10302_c: anteisoheptadecanoyl-lipoteichoic acid synthesis (n=24), linked, glucose substituted | 24 UDP-glucose + Anteisoheptadecanoyllipoteichoic acid (n=24), linked, unsubstituted <-> 24 UDP + Anteisoheptadecanoyllipoteichoic acid (n=24), linked, glucose substituted | cytosol | 2.4.1.52 | 1423744_._4_._peg_._130 | -
rxn10311_c: anteisoheptadecanoyl-lipoteichoic acid synthesis (n=24), linked, N-acetylglucosamine substituted | 24 UDP-N-acetylglucosamine + Anteisoheptadecanoyllipoteichoic acid (n=24), linked, unsubstituted -> 24 UDP + Anteisoheptadecanoyllipoteichoic acid (n=24), linked, N-acetyl-D-glucosamine | cytosol | 2.7.8.- | - | -
rxn10320_c: anteisoheptadecanoyl-lipoteichoic acid synthesis (n=24), unlinked, D-alanine substituted | 24 ATP + 24 D-Alanine + Anteisoheptadecanoyllipoteichoic acid (n=24), linked, unsubstituted -> 24 PPi + 24 AMP + 48 H+ + Anteisoheptadecanoyllipoteichoic acid (n=24), linked, D-alanine substituted | cytosol | - | - | -
rxn05451_c: 12-methyl-tetra-decanoyl-ACP:[acyl-carrier-protein] transferase | CoA + 2 H+ + 12-methyl-tetra-decanoyl-ACP <-> fa4coa + ACP | cytosol | 2.3.1.0 | 1423744_._4_._peg_._578 | -
rxn05455_c: 12-methyl-tridecanoyl-ACP:[acyl-carrier-protein] transferase | CoA + 2 H+ + 12-methyl-tridecanoyl-ACP <-> fa1coa + ACP | cytosol | 2.3.1.0 | 1423744_._4_._peg_._578 | -
rxn05454_c: 15-methyl-hexa-decanoyl-ACP:[acyl-carrier-protein] transferase | CoA + 2 H+ + 15-methyl-hexa-decanoyl-ACP <-> fa11coa + ACP | cytosol | 2.3.1.0 | 1423744_._4_._peg_._578 | -
rxn05456_c: 14-methyl-pentadecanoyl-ACP:[acyl-carrier-protein] transferase | CoA + 2 H+ + 14-methyl-pentadecanoyl-ACP <-> fa6coa + ACP | cytosol | 2.3.1.0 | 1423744_._4_._peg_._578 | -
rxn05383_c: 3-methylbutanoyl-CoA:[acyl-carrier-protein] transferase | Isovaleryl-CoA + ACP <-> CoA + H+ + isovaleryl-ACP | cytosol | 2.3.1.0 | 1423744_._4_._peg_._578 | -
rxn05384_c: 3-methylbutanoyl-ACP:malonyl-[acyl-carrier-protein] C-acyltransferase (decarboxylating) | Malonyl-acyl-carrierprotein- + isovaleryl-ACP -> CO2 + ACP + 5-methyl-3-oxo-hexanoyl-ACP | cytosol | 2.3.1.0 | (1423744_._4_._peg_._576 or 1423744_._4_._peg_._72) and 1423744_._4_._peg_._580 | -
rxn05385_c: 5-methyl-3-oxo-hexanoyl-ACP:NADP+ oxidoreductase | NADPH + H+ + 5-methyl-3-oxo-hexanoyl-ACP -> NADP + 5-methyl-3-hydroxy-hexanoyl-ACP | cytosol | 1.1.1.0 | - | -
rxn05386_c: 5-methyl-3-hydroxy-hexanoyl-ACP hydro-lyase | 5-methyl-3-hydroxy-hexanoyl-ACP -> H2O + 5-methyl-trans-hex-2-enoyl-ACP | cytosol | 4.2.1.0 | - | -
rxn05439_c: 5-methyl-trans-hex-2-enoyl-ACP:NAD+ oxidoreductase (A-specific) | NADH + H+ + 5-methyl-trans-hex-2-enoyl-ACP -> NAD + 5-methyl-hexanoyl-ACP | cytosol | 1.3.1.0 | 1423744_._4_._peg_._587 | -
rxn05388_c: 5-methyl-hexanoyl-ACP:malonyl-[acyl-carrier-protein] C-acyltransferase (decarboxylating) | Malonyl-acyl-carrierprotein- + 5-methyl-hexanoyl-ACP -> CO2 + ACP + 7-methyl-3-oxo-octanoyl-ACP | cytosol | 2.3.1.0 | (1423744_._4_._peg_._576 or 1423744_._4_._peg_._72) and 1423744_._4_._peg_._580 | -
rxn05389_c: 7-methyl-3-oxo-octanoyl-ACP:NADP+ oxidoreductase | NADPH + H+ + 7-methyl-3-oxo-octanoyl-ACP -> NADP + 7-methyl-3-hydroxy-octanoyl-ACP | cytosol | 1.1.1.0 | - | -
rxn05390_c: 7-methyl-3-hydroxy-octanoyl-ACP hydro-lyase | 7-methyl-3-hydroxy-octanoyl-ACP -> H2O + 7-methyl-trans-oct-2-enoyl-ACP | cytosol | 4.2.1.0 | - | -
rxn05440_c: 7-methyl-trans-oct-2-enoyl-ACP:NAD+ oxidoreductase (A-specific) | NADH + H+ + 7-methyl-trans-oct-2-enoyl-ACP -> NAD + 7-methyl-octanoyl-ACP | cytosol | 1.3.1.0 | 1423744_._4_._peg_._587 | -
rxn05392_c: 7-methyl-octanoyl-ACP:malonyl-[acyl-carrier-protein] C-acyltransferase (decarboxylating) | Malonyl-acyl-carrierprotein- + 7-methyl-octanoyl-ACP -> CO2 + ACP + 9-methyl-3-oxo-decanoyl-ACP | cytosol | 2.3.1.0 | (1423744_._4_._peg_._576 or 1423744_._4_._peg_._72) and 1423744_._4_._peg_._580 | -
rxn05393_c: 9-methyl-3-oxo-decanoyl-ACP:NADP+ oxidoreductase | NADPH + H+ + 9-methyl-3-oxo-decanoyl-ACP -> NADP + 9-methyl-3-hydroxy-decanoyl-ACP | cytosol | 1.1.1.0 | - | -
rxn05394_c: 9-methyl-3-hydroxy-decanoyl-ACP hydro-lyase | 9-methyl-3-hydroxy-decanoyl-ACP -> H2O + 9-methyl-trans-dec-2-enoyl-ACP | cytosol | 4.2.1.0 | - | -
rxn05441_c: 9-methyl-trans-dec-2-enoyl-ACP:NAD+ oxidoreductase (A-specific) | NADH + H+ + 9-methyl-trans-dec-2-enoyl-ACP -> NAD + 9-methyl-decanoyl-ACP | cytosol | 1.3.1.0 | 1423744_._4_._peg_._587 | -
rxn05396_c: 9-methyl-decanoyl-ACP:malonyl-[acyl-carrier-protein] C-acyltransferase (decarboxylating) | Malonyl-acyl-carrierprotein- + 9-methyl-decanoyl-ACP -> CO2 + ACP + 11-methyl-3-oxo-dodecanoyl-ACP | cytosol | 2.3.1.0 | (1423744_._4_._peg_._576 or 1423744_._4_._peg_._72) and 1423744_._4_._peg_._580 | -
rxn05397_c: 11-methyl-3-oxo-dodecanoyl-ACP:NADP+ oxidoreductase | NADPH + H+ + 11-methyl-3-oxo-dodecanoyl-ACP -> NADP + 11-methyl-3-hydroxy-dodecanoyl-ACP | cytosol | 1.1.1.0 | - | -
rxn05398_c: 11-methyl-3-hydroxy-dodecanoyl-ACP hydro-lyase | 11-methyl-3-hydroxy-dodecanoyl-ACP -> H2O + 11-methyl-trans-dodec-2-enoyl-ACP | cytosol | 4.2.1.0 | - | -